Membrane Lipid Metabolism in an organism or community that the file does not name
Subsystem of NT5003 (franciscozorrilla/melanie_screen_GEMs), a genome-scale metabolic model of an organism or community that the file does not name. It holds 25 reactions and 17 genes.
The model file names no subsystems; reactions are grouped by the subsystem or pathway that their identifiers have in BiGG, VMH, KEGG or MetaCyc, so a group may be only a fragment of its pathway.

- Acetyl-CoA + ATP + Bicarbonate => ADP + H+ + Malonyl-CoA + Phosphate in the cytosol. Acetyl-CoA carboxylase (EC 6.4.1.2), encoded by NZ_CP069563_1_1439 or NZ_CP069563_1_3772 or NZ_CP069563_1_3970 or (NZ_CP069563_1_1440 and NZ_CP069563_1_3968).
- Acyl carrier protein + Malonyl-CoA <=> CoA + Malonyl-[acyl-carrier protein] in the cytosol. Malonyl-CoA-ACP transacylase (EC 2.3.1.86), encoded by NZ_CP069563_1_2613 or NZ_CP069563_1_538.
- Acetoacetyl-ACP + 14 H+ + 4 Malonyl-[acyl-carrier protein] + 10 NADPH => 4 Acyl carrier protein + 4 CO2 + Dodecanoyl-ACP (n-C12:0ACP) + 5 H2O + 10 NADP+ in the cytosol. Fatty acid biosynthesis (n-C12:0), encoded by NZ_CP069563_1_1792 or (NZ_CP069563_1_1792 and NZ_CP069563_1_2614).
- Acyl carrier protein + Acetyl-CoA <=> Acetyl-ACP + CoA in the cytosol. Acetyl-CoA ACP transacylase (EC 2.3.1.86), encoded by NZ_CP069563_1_1595 or NZ_CP069563_1_2613 or NZ_CP069563_1_2614 or NZ_CP069563_1_3218 or NZ_CP069563_1_4050.
- Acetyl-ACP + H+ + Malonyl-[acyl-carrier protein] => Acyl carrier protein + Acetoacetyl-ACP + CO2 in the cytosol. Beta-ketoacyl-ACP synthase (EC 2.3.1.86), encoded by NZ_CP069563_1_2614 or NZ_CP069563_1_3218 or NZ_CP069563_1_4050.
- Acetoacetyl-ACP + 17 H+ + 5 Malonyl-[acyl-carrier protein] + 12 NADPH => 5 Acyl carrier protein + 5 CO2 + 6 H2O + Myristoyl-ACP (n-C14:0ACP) + 12 NADP+ in the cytosol. Fatty acid biosynthesis (n-C14:0), encoded by NZ_CP069563_1_1792 or (NZ_CP069563_1_1792 and NZ_CP069563_1_2614).
- Acetoacetyl-ACP + 16 H+ + 5 Malonyl-[acyl-carrier protein] + 11 NADPH => 5 Acyl carrier protein + 5 CO2 + 6 H2O + 11 NADP+ + Cis-tetradec-7-enoyl-[acyl-carrier protein] (n-C14:1) in the cytosol. Fatty acid biosynthesis (n-C14:1), encoded by NZ_CP069563_1_1792.
- Acetoacetyl-ACP + 20 H+ + 6 Malonyl-[acyl-carrier protein] + 14 NADPH => 6 Acyl carrier protein + 6 CO2 + 7 H2O + 14 NADP+ + Palmitoyl-ACP (n-C16:0ACP) in the cytosol. Fatty acid biosynthesis (n-C16:0), encoded by NZ_CP069563_1_1792 or (NZ_CP069563_1_1792 and NZ_CP069563_1_2614).
- Acetoacetyl-ACP + 19 H+ + 6 Malonyl-[acyl-carrier protein] + 13 NADPH => 6 Acyl carrier protein + 6 CO2 + 7 H2O + Cis-hexadec-9-enoyl-[acyl-carrier protein] (n-C16:1) + 13 NADP+ in the cytosol. Fatty acid biosynthesis (n-C16:1), encoded by NZ_CP069563_1_1792.
- Acetoacetyl-ACP + 22 H+ + 7 Malonyl-[acyl-carrier protein] + 15 NADPH => 7 Acyl carrier protein + 7 CO2 + 8 H2O + 15 NADP+ + Cis-octadec-11-enoyl-[acyl-carrier protein] (n-C18:1) in the cytosol. Fatty acid biosynthesis (n-C18:1), encoded by NZ_CP069563_1_1792 and NZ_CP069563_1_2614.
- Dodecanoyl-ACP (n-C12:0ACP) + 2 H+ + Malonyl-[acyl-carrier protein] + NADPH => (R)-3-Hydroxytetradecanoyl-[acyl-carrier protein] + Acyl carrier protein + CO2 + NADP+ in the cytosol. 3-hydroxy-myristoyl-ACP synthesis, encoded by NZ_CP069563_1_1792 or NZ_CP069563_1_2614 or (NZ_CP069563_1_1792 and NZ_CP069563_1_2614) or (NZ_CP069563_1_2614 and NZ_CP069563_1_2648) or (NZ_CP069563_1_2614 and NZ_CP069563_1_3190).
- Acetyl-CoA + H+ + Malonyl-[acyl-carrier protein] => Acetoacetyl-ACP + CO2 + CoA in the cytosol. Beta-ketoacyl-ACP synthase (2) (EC 2.3.1.180), encoded by NZ_CP069563_1_1595 or NZ_CP069563_1_2084 or NZ_CP069563_1_2614 or NZ_CP069563_1_3218 or NZ_CP069563_1_4050.
- H+ + Malonyl-[acyl-carrier protein] => Acetyl-ACP + CO2 in the cytosol. Malonyl-ACP decarboxylase (EC 4.1.1.87), encoded by NZ_CP069563_1_2614 or NZ_CP069563_1_3218 or NZ_CP069563_1_4050.
- Butanoyl-CoA + FAD <=> Crotonoyl-CoA + FADH2 in the cytosol. Acyl-CoA dehydrogenase (butanoyl-CoA) (EC 1.3.99.3), encoded by NZ_CP069563_1_3891.
- FAD + Hexanoyl-CoA (n-C6:0CoA) <=> FADH2 + Trans-Hex-2-enoyl-CoA in the cytosol. Acyl-CoA dehydrogenase (hexanoyl-CoA) (EC 1.3.99.3), encoded by NZ_CP069563_1_3891.
- FAD + Octanoyl-CoA (n-C8:0CoA) <=> FADH2 + Trans-Oct-2-enoyl-CoA in the cytosol. Acyl-CoA dehydrogenase (octanoyl-CoA) (EC 1.3.99.3), encoded by NZ_CP069563_1_3891.
- Decanoyl-CoA (n-C10:0CoA) + FAD <=> Trans-Dec-2-enoyl-CoA + FADH2 in the cytosol. Acyl-CoA dehydrogenase (decanoyl-CoA) (EC 1.3.99.3), encoded by NZ_CP069563_1_3891.
- Dodecanoyl-CoA (n-C12:0CoA) + FAD => Trans-Dodec-2-enoyl-CoA + FADH2 in the cytosol. Acyl-CoA dehydrogenase (dodecanoyl-CoA) (EC 1.3.99.3), encoded by NZ_CP069563_1_3891.
- (S)-3-Hydroxydodecanoyl-CoA <=> Trans-Dodec-2-enoyl-CoA + H2O in the cytosol. 3-hydroxyacyl-CoA dehydratase (3-hydroxydodecanoyl-CoA) (EC 4.2.1.74), no gene assigned.
- FAD + Tetradecanoyl-CoA (n-C14:0CoA) <=> FADH2 + Trans-Tetradec-2-enoyl-CoA in the cytosol. Acyl-CoA dehydrogenase (tetradecanoyl-CoA) (EC 1.3.99.3), encoded by NZ_CP069563_1_3891.
- FAD + Palmitoyl-CoA (n-C16:0CoA) <=> FADH2 + Trans-Hexadec-2-enoyl-CoA in the cytosol. Acyl-CoA dehydrogenase (hexadecanoyl-CoA) (EC 1.3.99.3), encoded by NZ_CP069563_1_3891.
- FAD + Stearoyl-CoA (n-C18:0CoA) <=> FADH2 + Trans-Octadec-2-enoyl-CoA in the cytosol. Acyl-CoA dehydrogenase (octadecanoyl-CoA), encoded by NZ_CP069563_1_3891.
- 3-Oxododecanoyl-CoA + H+ + NADH <=> (S)-3-Hydroxydodecanoyl-CoA + NAD+ in the cytosol. 3-hydroxyacyl-CoA dehydrogenase (3-oxododecanoyl-CoA) (EC 1.1.1.35), no gene assigned.
- H2O + 0.02 CDPdiacylglycerol (E coli) => CMP + 2 H+ + 0.02 Phosphatidate (E.coli) in the cytosol. CDP-Diacylglycerol pyrophostatase (Ecoli), no gene assigned.
- CTP + H+ + 0.02 Phosphatidate (E.coli) <=> Diphosphate + 0.02 CDPdiacylglycerol (E coli) in the cytosol. CDP-Diacylglycerol synthetase (Ecoli), encoded by NZ_CP069563_1_2134.

Genes: NZ_CP069563_1_1439, NZ_CP069563_1_3772, NZ_CP069563_1_3970, NZ_CP069563_1_1440, NZ_CP069563_1_3968, NZ_CP069563_1_3891, NZ_CP069563_1_1595, NZ_CP069563_1_2613, NZ_CP069563_1_2614, NZ_CP069563_1_3218, NZ_CP069563_1_4050, NZ_CP069563_1_1792, NZ_CP069563_1_2134, NZ_CP069563_1_2084, NZ_CP069563_1_2648, NZ_CP069563_1_3190, NZ_CP069563_1_538